Nicotinate and nicotinamide metabolism in Allocoprococcus comes
Subsystem of 410072.0 (lanl/friendlyNets), a genome-scale metabolic model of Allocoprococcus comes. It holds 13 reactions and 10 genes.
The model file names no subsystems; reactions are grouped by the subsystem or pathway that their identifiers have in BiGG, VMH, KEGG or MetaCyc, so a group may be only a fragment of its pathway.

1. Nicotinamide-D-ribonucleotide amidohydrolase, EC 3.5.1.42
   Nicotinamide ribonucleotide + H2O <=> Nicotinate ribonucleotide + NH3  (cytosol)
   Genes: QRT50346.1

2. ATP:nicotinamide-nucleotide adenylyltransferase, EC 2.7.7.1, 2.7.7.18
   ATP + Nicotinate ribonucleotide <=> Deamido-NAD + PPi  (cytosol)
   Genes: QRT50052.1

3. deamido-NAD+:ammonia ligase (AMP-forming), EC 6.3.1.5, 6.3.5.1
   ATP + NH3 + Deamido-NAD => NAD + PPi + AMP + 2 H+  (cytosol)
   Genes: QRT49587.1

4. Nicotinate D-ribonucleotide:diphosphate phosphoribosyltransferase, EC 2.4.2.11
   PPi + Nicotinate ribonucleotide <=> PRPP + Niacin  (cytosol)
   Genes: QRT48445.1

5. Nicotinate-nucleotide:pyrophosphate phosphoribosyltransferase (carboxylating), EC 2.4.2.19
   H+ + PRPP + Quinolinate => CO2 + PPi + Nicotinate ribonucleotide  (cytosol)
   Genes: QRT48736.1

6. nicotinic acid mononucleotide pyrophosphorylase, EC 2.4.2.11, 6.3.4.21
   Niacin + H2O + ATP + PRPP => ADP + Phosphate + PPi + H+ + Nicotinate ribonucleotide  (cytosol)
   Genes: QRT48445.1

7. Nicotinate D-ribonucleoside:orthophosphate ribosyltransferase, EC 2.4.2.1
   Nicotinate D-ribonucleoside + Phosphate <=> H+ + Niacin + Ribose 1-phosphate  (cytosol)
   Genes: QRT50736.1

8. N-Ribosylnicotinamide:orthophosphate ribosyltransferase, EC 2.4.2.1
   N-Ribosylnicotinamide + Phosphate <=> Nicotinamide + H+ + Ribose 1-phosphate  (cytosol)
   Genes: QRT50736.1

9. ATP:nicotinamide-nucleotide adenylyltransferase, EC 2.7.7.1, 2.7.7.18
   ATP + Nicotinamide ribonucleotide => NAD + PPi  (cytosol)
   Genes: QRT50965.1 or QRT50052.1

10. ATP:NAD+ 2'-phosphotransferase, EC 2.7.1.23
   ATP + NAD => NADP + ADP + H+  (cytosol)
   Genes: QRT49731.1

11. L-aspartate:oxygen oxidoreductase, EC 1.4.3.16
   O2 + L-Aspartate => H2O2 + H+ + Iminoaspartate  (cytosol)
   Genes: QRT48735.1

12. glycerone phosphate:iminosuccinate alkyltransferase (cyclizing), EC 2.5.1.72
   Glycerone-phosphate + Iminoaspartate => Quinolinate + 2 H2O + Phosphate  (cytosol)
   Genes: QRT48734.1

13. L-aspartate:NADP+ oxidoreductase (deaminating), EC 1.4.1.21
   NADP + L-Aspartate => NADPH + 2 H+ + Iminoaspartate  (cytosol)